Nucleotide Metabolism in an organism or community that the file does not name
Subsystem of SRR9222181.asm1 (Gibbons-Lab/2021_microbiome_course_data), a genome-scale metabolic model of an organism or community that the file does not name. It holds 9 reactions and 8 genes.
The model file names no subsystems; reactions are grouped by the subsystem or pathway that their identifiers have in BiGG, VMH, KEGG or MetaCyc, so a group may be only a fragment of its pathway.

1. Adenylate kinase (Inorganic triphosphate) (ADK2), EC 2.7.4.3
   AMP + Inorganic triphosphate <=> ADP + Diphosphate  (cytosol)
   Genes: k141_341_15
   MetaNetX MNXR95451

2. Adenylate kinase (Inorganic triphosphate) (ADK2_1)
   AMP + Inorganic triphosphate <=> ADP + Diphosphate  (cytosol)
   Genes: k141_341_15

3. NCAIR synthetase and NCAIR mutase (AIRC4)
   5-amino-1-(5-phospho-D-ribosyl)imidazole + ATP + Bicarbonate => 5-amino-1-(5-phospho-D-ribosyl)imidazole-4-carboxylate + ADP + H+ + Phosphate  (cytosol)
   Genes: k141_157_151 and k141_157_152

4. CTP synthase  NH3 (CTPS1), EC 6.3.4.2
   ATP + Ammonium + UTP => ADP + CTP + 2 H+ + Phosphate  (cytosol)
   Genes: k141_140_28
   Rhea 16597, 16598; KEGG R00571; MetaNetX MNXR96944

5. Dihydoorotic acid dehydrogenase NAD (DHORD6)
   (S)-Dihydroorotate + NAD+ => H+ + NADH + Orotate  (cytosol)
   Genes: k141_317_19

6. Deoxyuridine kinase (ATP:Deoxyuridine) (DURIK1_1)
   ATP + Deoxyuridine => ADP + DUMP + H+  (cytosol)

7. Glutamyl-tRNA synthetase (GLUTRS_3)
   ATP + L-Glutamate + TRNA (Glu) => AMP + L-Glutamyl-tRNA(Glu) + Diphosphate  (cytosol)
   Genes: k141_157_122

8. 5-Methylcytosine aminohydrolase (MCSNAH), EC 3.5.4.1
   5-Methylcytosine + H2O + H+ => Ammonium + Thymine  (cytosol)
   Genes: k141_653_39
   Rhea 30759, 30760; KEGG R01411; MetaNetX MNXR101425

9. ITP cytidine 5'-phosphotransferase (UUPP)
   Cytidine + ITP => CMP + IDP + H+  (cytosol)
   Genes: k141_157_91

Genes: k141_341_15, k141_157_151, k141_157_152, k141_140_28, k141_317_19, k141_157_122, k141_653_39, k141_157_91